Threonine and Lysine Metabolism in Bacillus subtilis subsp. subtilis str. 168
Subsystem of ah2.chip6.200301_constrained (YahyaFarooqi/AntiGEM), a genome-scale metabolic model of Bacillus subtilis subsp. subtilis str. 168. It holds 9 reactions and 11 genes.
The model file names no subsystems; reactions are grouped by the subsystem or pathway that their identifiers have in BiGG, VMH, KEGG or MetaCyc, so a group may be only a fragment of its pathway.

1. Aspartate kinase, EC 2.7.2.4
   L-Aspartate + ATP → 4-Phospho-L-aspartate + ADP  (cytosol)
   Genes: dapG [BSU16760] or lysCA [BSU28470] or thrD [BSU03790]
   Rhea 23779, 23777; KEGG R00480; MetaNetX MNXR96085

2. Aspartate-semialdehyde dehydrogenase, EC 1.2.1.11
   4-Phospho-L-aspartate + H+ + Nicotinamide adenine dinucleotide phosphate - reduced → L-Aspartate 4-semialdehyde + Nicotinamide adenine dinucleotide phosphate + Phosphate  (cytosol)
   Genes: asd [BSU16750]
   Rhea 24285, 24284; KEGG R02291; MetaNetX MNXR96039

3. Dihydrodipicolinate synthase
   L-Aspartate 4-semialdehyde + Pyruvate → 2,3-Dihydrodipicolinate + 2 H2O + H+  (cytosol)
   Genes: dapA [BSU16770]
   Rhea 14846, 14848; MetaNetX MNXR125801

4. Dihydrodipicolinate reductase (NADPH), EC 1.3.1.26
   2,3-Dihydrodipicolinate + H+ + Nicotinamide adenine dinucleotide phosphate - reduced → Nicotinamide adenine dinucleotide phosphate + 2,3,4,5-Tetrahydrodipicolinate  (cytosol)
   Genes: dapB [BSU22490]
   MetaNetX MNXR134418

5. Homoserine dehydrogenase (NADPH), EC 1.1.1.3
   L-Aspartate 4-semialdehyde + H+ + Nicotinamide adenine dinucleotide phosphate - reduced → L-Homoserine + Nicotinamide adenine dinucleotide phosphate  (cytosol)
   Genes: hom [BSU32260]
   Rhea 15761, 15764; KEGG R01775; MetaNetX MNXR100734

6. Homoserine kinase, EC 2.7.1.39
   ATP + L-Homoserine → ADP + H+ + O-Phospho-L-homoserine  (cytosol)
   Genes: thrB [BSU32240]
   Rhea 13985, 13987; KEGG R01771; MetaNetX MNXR100737

7. Threonine synthase, EC 4.2.3.1
   H2O + O-Phospho-L-homoserine → Phosphate + L-Threonine  (cytosol)
   Genes: thrC [BSU32250]
   Rhea 10842, 10841; KEGG R01466; MetaNetX MNXR104846

8. Diaminopimelate epimerase, EC 5.1.1.7
   LL-2,6-Diaminoheptanedioate → Meso-2,6-Diaminoheptanedioate  (cytosol)
   Genes: dapF [BSU32170]
   Rhea 15396, 15395; KEGG R02735; MetaNetX MNXR97143

9. Diaminopimelate decarboxylase, EC 4.1.1.20
   Meso-2,6-Diaminoheptanedioate + H+ → CO2 + L-Lysine  (cytosol)
   Genes: lysA [BSU23380]
   Rhea 15101, 15104; KEGG R00451; MetaNetX MNXR97141